sulfur assimilation in an organism or community that the file does not name
Subsystem of Model Exported from COBRA Toolbox (emilpaulitz/PCM), a genome-scale metabolic model of an organism or community that the file does not name. It holds 3 reactions and 11 genes.

- 2 Glutathione + Adenosine 5-phosphosulfate => Adenosine 5-monophosphate + 2 H+, proton + Sulfite + Glutathione disulfide in the chloroplast. APS reductase (EC 1.8.4.9), encoded by LOC125187933 or LOC125195967 or LOC125213990. KEGG R05717.
- Adenosine 5-triphosphate + Sulfate + H+, proton => Diphosphate, Pyrophosphate + Adenosine 5-phosphosulfate in the chloroplast. ATP sulfurylase (EC 2.7.7.4), encoded by LOC125194414 or LOC125202787 or lcl_NC_062965.1_prot_XP_047957205.1_786 or lcl_NC_062970.1_prot_XP_047948567.1_5518. KEGG R00529.
- 7 H+, proton + Sulfite + 6 Reduced ferredoxin => 3 H2O, water + 6 Oxidized ferredoxin + Hydrosulfide in the chloroplast. SO3 reductase (EC 1.8.7.1), encoded by LOC125214376 or LOC125224052 or lcl_NC_062967.1_prot_XP_047971333.1_1107 or lcl_NC_062968.1_prot_XP_047983350.1_5986. KEGG R00859.

Genes: LOC125187933, LOC125195967, LOC125213990, LOC125194414, LOC125202787, lcl_NC_062965.1_prot_XP_047957205.1_786, lcl_NC_062970.1_prot_XP_047948567.1_5518, LOC125214376, LOC125224052, lcl_NC_062967.1_prot_XP_047971333.1_1107, lcl_NC_062968.1_prot_XP_047983350.1_5986